One subsystem of KBase model GCF_000179395.2, a genome-scale metabolic model of Corynebacterium variabile DSM 44702: 9 reactions and 5 genes.
The model file names no subsystems; reactions are grouped by the subsystem or pathway that their identifiers have in BiGG, VMH, KEGG or MetaCyc, so a group may be only a fragment of its pathway.

reaction | equation | compartment | EC | gene rule | PMID
D-ribulose 5-phosphate formate-lyase (L-3,4-dihydroxybutan-2-one 4-phosphate-forming) | D-Ribulose5-phosphate => Formate + H+ + 3-4-dihydroxy-2-butanone4-phosphate | cytosol | 4.1.99.12 | CVAR_RS07855 | -
5-amino-6-(D-ribitylamino)uracil butanedionetransferase | 4--1-D-Ribitylamino-5-aminouracil + 3-4-dihydroxy-2-butanone4-phosphate <=> 2 H2O + Phosphate + H+ + 6-7-Dimethyl-8--1-D-ribityllumazine | cytosol | 2.5.1.78 | CVAR_RS07850 | -
6,7-Dimethyl-8-(1-D-ribityl)lumazine:6,7-dimethyl-8-(1-D-ribityl)lumazine 2,3-butanediyltransferase | H+ + 2 6-7-Dimethyl-8--1-D-ribityllumazine => Riboflavin + 4--1-D-Ribitylamino-5-aminouracil | cytosol | 2.5.1.9 | CVAR_RS07860 | -
ATP:riboflavin 5'-phosphotransferase | ATP + Riboflavin <=> ADP + FMN + H+ | cytosol | 2.7.1.26 | CVAR_RS08625 | -
ATP:FMN adenylyltransferase | ATP + FMN => PPi + FAD | cytosol | 2.7.7.2 | CVAR_RS08625 | -
GTP 7,8-8,9-dihydrolase (diphosphate-forming) | 3 H2O + GTP => PPi + Formate + 3 H+ + 2,5-Diamino-6-(5'-phosphoribosylamino)-4-pyrimidineone | cytosol | 3.5.4.25 | CVAR_RS07855 | -
2,5-Diamino-6-hydroxy-4-(5-phosphoribosylamino)-pyrimidine 2-aminohydrolase | H2O + H+ + 2,5-Diamino-6-(5'-phosphoribosylamino)-4-pyrimidineone => NH3 + 5-Amino-6--5-phosphoribosylaminouracil | cytosol | 3.5.4.26 | CVAR_RS07865 | -
5-amino-6-(5-phosphoribitylamino)uracil:NADP+ 1'-oxidoreductase | NADP + 5-Amino-6--5-phosphoribitylaminouracil <=> NADPH + H+ + 5-Amino-6--5-phosphoribosylaminouracil | cytosol | 1.1.1.193 | CVAR_RS07865 | -
pyrimidine phosphatase | H2O + 5-Amino-6--5-phosphoribitylaminouracil => Phosphate + 4--1-D-Ribitylamino-5-aminouracil | cytosol | 3.1.3.-, 3.1.3.104 | - | -

Genes: CVAR_RS07855, CVAR_RS08625, CVAR_RS07850, CVAR_RS07860, CVAR_RS07865

Subsystem: Riboflavin metabolism